One subsystem of 1408268.58 (emmamglass/PATHGENN), a genome-scale metabolic model of Corynebacterium ulcerans FRC58: 13 reactions and 14 genes.
The model file names no subsystems; reactions are grouped by the subsystem or pathway that their identifiers have in BiGG, VMH, KEGG or MetaCyc, so a group may be only a fragment of its pathway.
The model names genes by KEGG entries, such as fnf:BSQ88_09570. These are probably homologs, not this organism's own genes.

1. Gtp 8,9-Hydrolase, EC 3.5.4.16
   GTP + H2O => Formamidopyrimidine nucleoside triphosphate + H+  (cytosol)
   Genes: fnf:BSQ88_09570 or cue:CULC0102_2013

2. Formamidopyrimidine Nucleoside Triphosphate Amidohydrolase, EC 3.5.4.16
   H2O + Formamidopyrimidine nucleoside triphosphate <=> Formate + 2,5-Diaminopyrimidine nucleoside triphosphate + H+  (cytosol)
   Genes: fnf:BSQ88_09570 or cue:CULC0102_2013

3. 2,5-Diaminopyrimidine Nucleoside Triphosphate Mutase, EC 3.5.4.16
   2,5-Diaminopyrimidine nucleoside triphosphate <=> 2,5-Diamino-6-(5'-triphosphoryl-3',4'-trihydroxy-2'-oxopentyl)- amino-4-oxopyrimidine  (cytosol)
   Genes: fnf:BSQ88_09570 or cue:CULC0102_2013

4. 2-Amino-4-Hydroxy-6-(Erythro-1,2,3-Trihydroxypropyl) Dihydropteridine Triphosphate Hydrolase, EC 3.5.4.16
   2,5-Diamino-6-(5'-triphosphoryl-3',4'-trihydroxy-2'-oxopentyl)- amino-4-oxopyrimidine => 7,8-Dihydroneopterin 3'-triphosphate + H2O  (cytosol)
   Genes: fnf:BSQ88_09570 or cue:CULC0102_2013

5. 2-Amino-4-Hydroxy-6-(Erythro-1,2,3-Trihydroxypropyl) Dihydropteridine Triphosphate Phosphohydrolase (Alkaline Optimum), EC 3.1.3.1
   3 H2O + 7,8-Dihydroneopterin 3'-triphosphate => Dihydroneopterin + 3 Phosphate + 2 H+  (cytosol)
   Genes: llm:llmg_1854

6. Dihydroneopterin Aldolase, EC 4.1.2.25
   Dihydroneopterin <=> Glycolaldehyde + 6-hydroxymethyl dihydropterin  (cytosol)
   Genes: cul:CULC22_02020

7. 2-Amino-4-hydroxy-6-hydroxymethyl-7,8-dihydropteridine:4-, EC 2.5.1.15
   6-hydroxymethyl dihydropterin + ABEE <=> H2O + Dihydropteroate  (cytosol)
   Genes: cuq:Cul210931_0831 or cue:CULC0102_2012

8. 7,8-dihydrofolate synthetase, EC 6.3.2.12, 6.3.2.17
   ATP + L-Glutamate + Dihydropteroate => Dihydrofolate + ADP + Phosphate + H+  (cytosol)
   Genes: cuq:Cul210931_1667

9. 2-amino-4-hydroxy-6-hydroxymethyldihydropteridine diphosphokinase, EC 2.7.6.3
   ATP + 6-hydroxymethyl dihydropterin <=> AMP + 2 H+ + 2-Amino-4-hydroxy-6-hydroxymethyl-7-8-dihydropteridinediphosphate  (cytosol)
   Genes: cul:CULC22_02019

10. (2-amino-4-hydroxy-7,8-dihydropteridin-6-yl)methyl-diphosphate:4-aminobenzoate 2-amino-4-hydroxydihydropteridine-6-methenyltransferase, EC 2.5.1.15
   2-Amino-4-hydroxy-6-hydroxymethyl-7-8-dihydropteridinediphosphate + ABEE => Dihydropteroate + PPi  (cytosol)
   Genes: cuq:Cul210931_0831 or cue:CULC0102_2012

11. Aminodeoxychorismate Synthase, EC 2.6.1.85
   L-Glutamine + Chorismate <=> ADC + L-Glutamate  (cytosol)
   Genes: cuq:Cul210931_1672 or acry:AC20117_02905 or rha:RHA1_ro06665

12. Aminodeoxychorismate Lyase, EC 4.1.3.38
   ADC => ABEE + Pyruvate + H+  (cytosol)
   Genes: cuq:Cul210931_1803

13. Molybdenum Cofactor Biosynthesis Protein 1, EC 4.1.99.18
   H2O + GTP => 8-amino-2,12,12-trihydroxy-4,4a,5a,6,9,10,11,11a,12,12a-decahydro-[1,3,2]dioxaphosphinino[4',5':5,6]pyrano[3,2-g]pteridine 2-oxide + PPi + H+  (cytosol)
   Genes: mtuh:I917_06110 or thb:N186_04345

Genes: fnf:BSQ88_09570, cue:CULC0102_2013, cuq:Cul210931_1672, acry:AC20117_02905, rha:RHA1_ro06665, cuq:Cul210931_1803, llm:llmg_1854, cuq:Cul210931_0831, cue:CULC0102_2012, cul:CULC22_02019, mtuh:I917_06110, thb:N186_04345, cul:CULC22_02020, cuq:Cul210931_1667

Subsystem: Folate biosynthesis